One subsystem of GCF_022693435.1 (pascalaldo/bigg_models_data), a genome-scale metabolic model of an organism or community that the file does not name: 90 reactions and 85 genes.
The model file names no subsystems; reactions are grouped by the subsystem or pathway that their identifiers have in BiGG, VMH, KEGG or MetaCyc, so a group may be only a fragment of its pathway.

1. Adenylate kinase, EC 2.7.4.3
   AMP + ATP ⇌ 2 ADP  (cytosol)
   Genes: CLOINNGCF_022693435_04420

2. Adentylate kinase (GTP), EC 2.7.4.10, 2.7.4.4
   AMP + GTP ⇌ ADP + GDP  (cytosol)
   Genes: CLOINNGCF_022693435_04420

3. Adenylate cyclase, EC 4.6.1.1
   ATP → CAMP + Diphosphate  (cytosol)
   Genes: CLOINNGCF_022693435_01355 or CLOINNGCF_022693435_02025 or CLOINNGCF_022693435_14540

4. 3',5'-cyclic-nucleotide phosphodiesterase, EC 3.1.4.17, 3.1.4.53
   CAMP + H2O → AMP + H+  (cytosol)
   Genes: CLOINNGCF_022693435_08900 or CLOINNGCF_022693435_17695

5. ADPribose diphosphatase, EC 3.6.1.13
   ADPribose + H2O → AMP + 2 H+ + Alpha-D-Ribose 5-phosphate  (cytosol)
   Genes: CLOINNGCF_022693435_03050 or CLOINNGCF_022693435_07045 or CLOINNGCF_022693435_17400 or CLOINNGCF_022693435_21405

6. ATP amine hydrolysis (spontaneous), EC 3.5.4.17, 3.5.4.18
   ATP + H2O + H+ → ITP + Ammonium  (cytosol)
   Genes: none (spontaneous)

7. Adentylate kinase (ITP)
   AMP + ITP ⇌ ADP + IDP  (cytosol)
   Genes: CLOINNGCF_022693435_04420

8. Nucleoside triphosphate pyrophosphorylase (itp), EC 3.6.1.-, 3.6.1.8, 3.6.1.9
   H2O + ITP → H+ + IMP + Diphosphate  (cytosol)
   Genes: CLOINNGCF_022693435_03610

9. 5'-nucleotidase (IMP), EC 3.1.3.5, 3.1.3.99
   H2O + IMP → Inosine + Phosphate  (cytosol)
   Genes: CLOINNGCF_022693435_11885

10. Inosine hydrolase, EC 3.2.2.1, 3.2.2.2, 3.2.2.8
   H2O + Inosine → Hypoxanthine + D-Ribose  (cytosol)
   Genes: CLOINNGCF_022693435_07690

11. Hypoxanthine dehydrogenase, EC 1.17.1.4
   H2O + Hypoxanthine + NAD+ → H+ + NADH + Xanthine  (cytosol)
   Genes: (CLOINNGCF_022693435_17180 and CLOINNGCF_022693435_17185) or (CLOINNGCF_022693435_17180 and CLOINNGCF_022693435_17185 and CLOINNGCF_022693435_17190)

12. Purine-nucleoside phosphorylase (Xanthosine), EC 2.4.2.-, 2.4.2.1
   Phosphate + Xanthosine ⇌ Alpha-D-Ribose 1-phosphate + Xanthine  (cytosol)
   Genes: CLOINNGCF_022693435_05570 or CLOINNGCF_022693435_21305

13. Purine-nucleoside phosphorylase (Adenosine), EC 2.4.2.1
   Adenosine + Phosphate ⇌ Adenine + Alpha-D-Ribose 1-phosphate  (cytosol)
   Genes: CLOINNGCF_022693435_05570 or CLOINNGCF_022693435_07510 or CLOINNGCF_022693435_21305

14. Adenine deaminase, EC 3.5.4.2
   Adenine + H2O + H+ → Hypoxanthine + Ammonium  (cytosol)
   Genes: CLOINNGCF_022693435_01665 or CLOINNGCF_022693435_07945

15. Hypoxanthine phosphoribosyltransferase (Hypoxanthine), EC 2.4.2.8
   Hypoxanthine + 5-Phospho-alpha-D-ribose 1-diphosphate → IMP + Diphosphate  (cytosol)
   Genes: CLOINNGCF_022693435_18160

16. Purine-nucleoside phosphorylase (Inosine), EC 2.4.2.1, 2.4.2.15
   Inosine + Phosphate ⇌ Hypoxanthine + Alpha-D-Ribose 1-phosphate  (cytosol)
   Genes: CLOINNGCF_022693435_05570 or CLOINNGCF_022693435_21305

17. Purine-nucleoside phosphorylase (Deoxyinosine), EC 2.4.2.1, 2.4.2.4
   Deoxyinosine + Phosphate ⇌ 2-Deoxy-D-ribose 1-phosphate + Hypoxanthine  (cytosol)
   Genes: CLOINNGCF_022693435_05570 or CLOINNGCF_022693435_21305

18. Deoxyuridine phosphorylase, EC 2.4.2.1, 2.4.2.2, 2.4.2.3, 2.4.2.4
   Deoxyuridine + Phosphate ⇌ 2-Deoxy-D-ribose 1-phosphate + Uracil  (cytosol)
   Genes: CLOINNGCF_022693435_12145 or CLOINNGCF_022693435_21305

19. Purine-nucleoside phosphorylase (Deoxyadenosine), EC 2.4.2.1
   Deoxyadenosine + Phosphate ⇌ 2-Deoxy-D-ribose 1-phosphate + Adenine  (cytosol)
   Genes: CLOINNGCF_022693435_05570 or CLOINNGCF_022693435_21305

20. Purine-nucleoside phosphorylase (Deoxyguanosine), EC 2.4.2.1, 2.4.2.4
   Deoxyguanosine + Phosphate ⇌ 2-Deoxy-D-ribose 1-phosphate + Guanine  (cytosol)
   Genes: CLOINNGCF_022693435_05570 or CLOINNGCF_022693435_21305

21. Thymidine phosphorylase, EC 2.4.2.2, 2.4.2.4
   Phosphate + Thymidine ⇌ 2-Deoxy-D-ribose 1-phosphate + Thymine  (cytosol)
   Genes: CLOINNGCF_022693435_12145

22. Guanine deaminase, EC 3.5.4.3
   Guanine + H2O + H+ → Ammonium + Xanthine  (cytosol)
   Genes: CLOINNGCF_022693435_08295

23. Xanthine phosphoribosyltransferase, EC 2.4.2.22, 2.4.2.8
   5-Phospho-alpha-D-ribose 1-diphosphate + Xanthine → Diphosphate + Xanthosine 5'-phosphate  (cytosol)
   Genes: CLOINNGCF_022693435_10300

24. Guanine phosphoribosyltransferase, EC 2.4.2.22, 2.4.2.7, 2.4.2.8
   Guanine + 5-Phospho-alpha-D-ribose 1-diphosphate → GMP + Diphosphate  (cytosol)
   Genes: CLOINNGCF_022693435_18160

25. Guanylate kinase (GMP:ATP), EC 2.7.4.8
   ATP + GMP ⇌ ADP + GDP  (cytosol)
   Genes: CLOINNGCF_022693435_04005 or CLOINNGCF_022693435_19495

26. Purine-nucleoside phosphorylase (Guanosine), EC 2.4.2.1, 2.4.2.15
   Guanosine + Phosphate ⇌ Guanine + Alpha-D-Ribose 1-phosphate  (cytosol)
   Genes: CLOINNGCF_022693435_05570 or CLOINNGCF_022693435_21305

27. Pyrimidine-nucleoside phosphorylase (uracil), EC 2.4.2.2, 2.4.2.3
   Phosphate + Uridine ⇌ Alpha-D-Ribose 1-phosphate + Uracil  (cytosol)
   Genes: CLOINNGCF_022693435_12145 or CLOINNGCF_022693435_20115

28. Uracil phosphoribosyltransferase, EC 2.4.2.9
   5-Phospho-alpha-D-ribose 1-diphosphate + Uracil → Diphosphate + UMP  (cytosol)
   Genes: CLOINNGCF_022693435_16230 or CLOINNGCF_022693435_21035

29. 5'-nucleotidase (UMP), EC 3.1.3.5
   H2O + UMP → Phosphate + Uridine  (cytosol)
   Genes: CLOINNGCF_022693435_21115

30. Uridine kinase  ATPUridine, EC 2.7.1.213, 2.7.1.48
   ATP + Uridine → ADP + H+ + UMP  (cytosol)
   Genes: CLOINNGCF_022693435_13190 or CLOINNGCF_022693435_14645

31. UMP kinase, EC 2.7.4.14, 2.7.4.22, 2.7.4.4
   ATP + UMP ⇌ ADP + UDP  (cytosol)
   Genes: CLOINNGCF_022693435_11705 or CLOINNGCF_022693435_12355

32. Uridine kinase (GTP:Uridine), EC 2.7.1.48
   GTP + Uridine → GDP + H+ + UMP  (cytosol)
   Genes: CLOINNGCF_022693435_13190 or CLOINNGCF_022693435_14645

33. Adenine phosphoribosyltransferase, EC 2.4.2.7, 2.4.2.8
   Adenine + 5-Phospho-alpha-D-ribose 1-diphosphate → AMP + Diphosphate  (cytosol)
   Genes: CLOINNGCF_022693435_07255

34. Cytidine deaminase, EC 3.5.4.5
   Cytidine + H2O + H+ → Ammonium + Uridine  (cytosol)
   Genes: CLOINNGCF_022693435_06850

35. ATP:cytidine 5'-phosphotransferase, EC 2.7.1.213, 2.7.1.48
   ATP + Cytidine → ADP + CMP + H+  (cytosol)
   Genes: CLOINNGCF_022693435_13190 or CLOINNGCF_022693435_14645

36. Cytidine kinase (GTP), EC 2.7.1.213, 2.7.1.48
   Cytidine + GTP → CMP + GDP + H+  (cytosol)
   Genes: CLOINNGCF_022693435_13190 or CLOINNGCF_022693435_14645

37. Cytidylate kinase (CMP), EC 2.7.4.14, 2.7.4.25
   ATP + CMP ⇌ ADP + CDP  (cytosol)
   Genes: CLOINNGCF_022693435_11705

38. Nucleoside-diphosphate kinase (ATP:CDP), EC 2.7.4.6
   ATP + CDP ⇌ ADP + CTP  (cytosol)
   Genes: CLOINNGCF_022693435_02095

39. Nucleoside triphosphate pyrophosphorylase (ctp), EC 3.6.1.65, 3.6.1.8, 3.6.1.9
   CTP + H2O → CMP + H+ + Diphosphate  (cytosol)
   Genes: CLOINNGCF_022693435_17685

40. Ribonucleoside triphosphate reductase  CTP, EC 1.17.4.2
   CTP + Reduced thioredoxin → DCTP + H2O + Oxidized thioredoxin  (cytosol)
   Genes: CLOINNGCF_022693435_01225 or CLOINNGCF_022693435_12245 or CLOINNGCF_022693435_15130

41. DCTP deaminase, EC 3.5.4.13
   DCTP + H2O + H+ → DUTP + Ammonium  (cytosol)
   Genes: CLOINNGCF_022693435_21135

42. DUTP diphosphatase, EC 3.6.1.-, 3.6.1.23, 3.6.1.9
   DUTP + H2O → DUMP + H+ + Diphosphate  (cytosol)
   Genes: CLOINNGCF_022693435_05230

43. 5'-nucleotidase (dUMP), EC 3.1.3.5, 3.1.3.89
   DUMP + H2O → Deoxyuridine + Phosphate  (cytosol)
   Genes: CLOINNGCF_022693435_21115

44. Deoxyuridine kinase (ATP:Deoxyuridine), EC 2.7.1.145, 2.7.1.21
   ATP + Deoxyuridine → ADP + DUMP + H+  (cytosol)
   Genes: CLOINNGCF_022693435_16715

45. Uridylate kinase (dUMP), EC 2.7.4.13, 2.7.4.4, 2.7.4.9
   ATP + DUMP ⇌ ADP + DUDP  (cytosol)
   Genes: CLOINNGCF_022693435_01290 or CLOINNGCF_022693435_11705 or CLOINNGCF_022693435_12355 or CLOINNGCF_022693435_17375

46. Nucleoside-diphosphate kinase (ATP:dUDP), EC 2.7.4.6
   ATP + DUDP ⇌ ADP + DUTP  (cytosol)
   Genes: CLOINNGCF_022693435_02095

47. Nucleoside-diphosphate kinase (ATP:dCDP), EC 2.7.4.6
   ATP + DCDP ⇌ ADP + DCTP  (cytosol)
   Genes: CLOINNGCF_022693435_02095

48. Nucleoside triphosphate pyrophosphorylase (dctp), EC 3.6.1.12, 3.6.1.65, 3.6.1.9
   DCTP + H2O → DCMP + H+ + Diphosphate  (cytosol)
   Genes: CLOINNGCF_022693435_16590 or CLOINNGCF_022693435_17685

49. Cytidylate kinase (dCMP), EC 2.7.4.13, 2.7.4.14, 2.7.4.25
   ATP + DCMP ⇌ ADP + DCDP  (cytosol)
   Genes: CLOINNGCF_022693435_11705

50. 5'-nucleotidase (dCMP), EC 3.1.3.5, 3.1.3.89
   DCMP + H2O → Deoxycytidine + Phosphate  (cytosol)

51. Deoxycytidine deaminase, EC 3.5.4.5
   Deoxycytidine + H2O + H+ → Deoxyuridine + Ammonium  (cytosol)
   Genes: CLOINNGCF_022693435_06850 or CLOINNGCF_022693435_21135

52. Pyruvate kinase(4), EC 2.7.1.40
   CDP + H+ + Phosphoenolpyruvate → CTP + Pyruvate  (cytosol)
   Genes: CLOINNGCF_022693435_03775

53. Ribonucleoside-diphosphate reductase (CDP), EC 1.17.4.1
   CDP + Reduced thioredoxin → DCDP + H2O + Oxidized thioredoxin  (cytosol)
   Genes: CLOINNGCF_022693435_00510 or CLOINNGCF_022693435_04840 or CLOINNGCF_022693435_12245 or CLOINNGCF_022693435_13335 or CLOINNGCF_022693435_15020 or CLOINNGCF_022693435_22390 or (CLOINNGCF_022693435_22395 and CLOINNGCF_022693435_22400)

54. Deoxyguanylate kinase (dGMP:ATP), EC 2.7.4.12, 2.7.4.13, 2.7.4.8
   ATP + DGMP ⇌ ADP + DGDP  (cytosol)
   Genes: CLOINNGCF_022693435_04005

55. Nucleoside-diphosphate kinase (ATP:dGDP), EC 2.7.4.6
   ATP + DGDP ⇌ ADP + DGTP  (cytosol)
   Genes: CLOINNGCF_022693435_02095

56. Nucleoside triphosphate tripolyhydrolase, EC 3.1.5.1
   DGTP + H2O → Deoxyguanosine + Inorganic triphosphate  (cytosol)
   Genes: CLOINNGCF_022693435_13320 or CLOINNGCF_022693435_18645

57. Diguanylate cyclase
   2 GTP → Cyclic diguanosine monophosphate + 2 Diphosphate  (cytosol)
   Genes: CLOINNGCF_022693435_03355 or CLOINNGCF_022693435_04235 or CLOINNGCF_022693435_04240 or CLOINNGCF_022693435_04615 or CLOINNGCF_022693435_07820 or CLOINNGCF_022693435_08485 or CLOINNGCF_022693435_10115 or CLOINNGCF_022693435_10210 or CLOINNGCF_022693435_11615 or CLOINNGCF_022693435_14815 or CLOINNGCF_022693435_15570 or CLOINNGCF_022693435_17130 or CLOINNGCF_022693435_20605 or CLOINNGCF_022693435_21000

58. GTP amine hydrolysis (spontaneous)
   GTP + H2O + H+ → Ammonium + XTP  (cytosol)
   Genes: none (spontaneous)

59. Nucleoside triphosphate pyrophosphorylase (xtp), EC 3.6.1.-, 3.6.1.66
   H2O + XTP → H+ + Diphosphate + Xanthosine 5'-phosphate  (cytosol)
   Genes: CLOINNGCF_022693435_03610

60. Guanylate cyclase, EC 4.6.1.1, 4.6.1.2
   GTP → 3',5'-Cyclic GMP + Diphosphate  (cytosol)
   Genes: CLOINNGCF_022693435_06010 or CLOINNGCF_022693435_08695 or CLOINNGCF_022693435_10210 or CLOINNGCF_022693435_11615 or CLOINNGCF_022693435_14540 or CLOINNGCF_022693435_19360

61. 3',5'-cyclic-nucleotide phosphodiesterase, EC 3.1.4.17, 3.1.4.35
   3',5'-Cyclic GMP + H2O → GMP + H+  (cytosol)
   Genes: CLOINNGCF_022693435_08900 or CLOINNGCF_022693435_08905 or CLOINNGCF_022693435_10210 or CLOINNGCF_022693435_17695

62. Linear diguanylate phosphodiesterase
   5-Phosphoguanylyl(3->5)guanosine + H2O → 2 GMP + H+  (cytosol)
   Genes: CLOINNGCF_022693435_08900

63. Nucleoside-diphosphate kinase (ATP:GDP), EC 2.7.4.6
   ATP + GDP ⇌ ADP + GTP  (cytosol)
   Genes: CLOINNGCF_022693435_02095

64. Nucleoside-diphosphate kinase (ATP:UDP), EC 2.7.4.6
   ATP + UDP ⇌ ADP + UTP  (cytosol)
   Genes: CLOINNGCF_022693435_02095

65. Nucleoside triphosphate pyrophosphorylase (utp), EC 3.6.1.8, 3.6.1.9
   H2O + UTP → H+ + Diphosphate + UMP  (cytosol)
   Genes: CLOINNGCF_022693435_14260

66. Ribonucleoside triphosphate reductase  UTP, EC 1.17.4.2
   Reduced thioredoxin + UTP → DUTP + H2O + Oxidized thioredoxin  (cytosol)
   Genes: CLOINNGCF_022693435_01225 or CLOINNGCF_022693435_12245 or CLOINNGCF_022693435_15130

67. Nicotinate-nucleotide adenylyltransferase, EC 2.7.7.1, 2.7.7.18
   ATP + H+ + Nicotinate D-ribonucleotide ⇌ Deamino-NAD+ + Diphosphate  (cytosol)
   Genes: CLOINNGCF_022693435_12665

68. 5'-nucleotidase (AMP), EC 3.1.3.5
   AMP + H2O → Adenosine + Phosphate  (cytosol)
   Genes: CLOINNGCF_022693435_11885

69. Adenosine kinase, EC 2.7.1.20, 2.7.1.74
   Adenosine + ATP → ADP + AMP + H+  (cytosol)
   Genes: CLOINNGCF_022693435_04420

70. Nucleoside-triphosphatase (GTP), EC 3.6.1.15, 3.6.1.5, 3.6.5.1, 3.6.5.2, 3.6.5.3, 3.6.5.4, 3.6.5.5, 3.6.5.6
   GTP + H2O → GDP + H+ + Phosphate  (cytosol)
   Genes: CLOINNGCF_022693435_01470 or CLOINNGCF_022693435_04275 or CLOINNGCF_022693435_07170 or CLOINNGCF_022693435_08165 or CLOINNGCF_022693435_22030 or (CLOINNGCF_022693435_00415 and CLOINNGCF_022693435_04275 and CLOINNGCF_022693435_04280)

71. Nucleoside triphosphate tripolyhydrolase
   GTP + H2O → Guanosine + Inorganic triphosphate  (cytosol)
   Genes: CLOINNGCF_022693435_18645

72. Pyruvate kinase(2), EC 2.7.1.40
   H+ + Phosphoenolpyruvate + UDP → Pyruvate + UTP  (cytosol)
   Genes: CLOINNGCF_022693435_03775

73. Pyruvate kinase(3), EC 2.7.1.40
   GDP + H+ + Phosphoenolpyruvate → GTP + Pyruvate  (cytosol)
   Genes: CLOINNGCF_022693435_03775

74. Ribonucleoside-diphosphate reductase (ADP), EC 1.17.4.1
   ADP + Reduced thioredoxin → DADP + H2O + Oxidized thioredoxin  (cytosol)
   Genes: CLOINNGCF_022693435_00510 or CLOINNGCF_022693435_04840 or CLOINNGCF_022693435_12245 or CLOINNGCF_022693435_13335 or CLOINNGCF_022693435_15020 or CLOINNGCF_022693435_22390 or (CLOINNGCF_022693435_22395 and CLOINNGCF_022693435_22400)

75. Deoxyadenylate kinase, EC 2.7.4.11, 2.7.4.13, 2.7.4.3
   ATP + DAMP ⇌ ADP + DADP  (cytosol)
   Genes: CLOINNGCF_022693435_04420

76. Nucleoside-diphosphate kinase (ATP:dADP), EC 2.7.4.6
   ATP + DADP ⇌ ADP + DATP  (cytosol)
   Genes: CLOINNGCF_022693435_02095

77. DATP amine hydrolysis (spontaneous)
   DATP + H2O + H+ → DITP(4-) + Ammonium  (cytosol)
   Genes: none (spontaneous)

78. Nucleoside triphosphate pyrophosphorylase (ditp), EC 3.6.1.-, 3.6.1.66
   DITP(4-) + H2O → DIMP C10H12N4O7P + H+ + Diphosphate  (cytosol)
   Genes: CLOINNGCF_022693435_03610

79. 5'-nucleotidase (dIMP)
   DIMP C10H12N4O7P + H2O → Deoxyinosine + Phosphate  (cytosol)

80. Nucleoside triphosphate pyrophosphorylase (datp), EC 3.6.1.19, 3.6.1.9
   DATP + H2O → DAMP + H+ + Diphosphate  (cytosol)
   Genes: CLOINNGCF_022693435_16590

81. Ribonucleoside-diphosphate reductase (GDP), EC 1.17.4.1
   GDP + Reduced thioredoxin → DGDP + H2O + Oxidized thioredoxin  (cytosol)
   Genes: CLOINNGCF_022693435_00510 or CLOINNGCF_022693435_04840 or CLOINNGCF_022693435_12245 or CLOINNGCF_022693435_13335 or CLOINNGCF_022693435_15020 or CLOINNGCF_022693435_22390 or (CLOINNGCF_022693435_22395 and CLOINNGCF_022693435_22400)

82. Ribonucleoside-diphosphate reductase (UDP), EC 1.17.4.1
   Reduced thioredoxin + UDP → DUDP + H2O + Oxidized thioredoxin  (cytosol)
   Genes: CLOINNGCF_022693435_00510 or CLOINNGCF_022693435_04840 or CLOINNGCF_022693435_12245 or CLOINNGCF_022693435_13335 or CLOINNGCF_022693435_15020 or CLOINNGCF_022693435_22390 or (CLOINNGCF_022693435_22395 and CLOINNGCF_022693435_22400)

83. Ribonucleoside triphosphate reductase  ATP, EC 1.17.4.2
   ATP + Reduced thioredoxin → DATP + H2O + Oxidized thioredoxin  (cytosol)
   Genes: CLOINNGCF_022693435_01225 or CLOINNGCF_022693435_12245 or CLOINNGCF_022693435_15130

84. Ribonucleoside triphosphate reductase  GTP, EC 1.17.4.2
   GTP + Reduced thioredoxin → DGTP + H2O + Oxidized thioredoxin  (cytosol)
   Genes: CLOINNGCF_022693435_01225 or CLOINNGCF_022693435_12245 or CLOINNGCF_022693435_15130

85. Xanthosine hydrolase, EC 3.2.2.1
   H2O + Xanthosine → D-Ribose + Xanthine  (cytosol)
   Genes: CLOINNGCF_022693435_07690

86. DTMP kinase, EC 2.7.4.12, 2.7.4.13, 2.7.4.9
   ATP + DTMP ⇌ ADP + DTDP  (cytosol)
   Genes: CLOINNGCF_022693435_01290

87. Nucleoside-diphosphate kinase (ATP:dTDP), EC 2.7.4.6
   ATP + DTDP ⇌ ADP + DTTP  (cytosol)
   Genes: CLOINNGCF_022693435_02095

88. Nucleoside triphosphate pyrophosphorylase (dttp), EC 3.6.1.19, 3.6.1.9
   DTTP + H2O → DTMP + H+ + Diphosphate  (cytosol)
   Genes: CLOINNGCF_022693435_14260 or CLOINNGCF_022693435_16590

89. 5'-nucleotidase (dTMP), EC 3.1.3.35, 3.1.3.5, 3.1.3.89
   DTMP + H2O → Phosphate + Thymidine  (cytosol)
   Genes: CLOINNGCF_022693435_21115

90. Thymidine kinase (ATP:thymidine), EC 2.7.1.145, 2.7.1.21
   ATP + Thymidine → ADP + DTMP + H+  (cytosol)
   Genes: CLOINNGCF_022693435_16715

Subsystem: Nucleotide Salvage Pathway